One subsystem of Results_151006_Aerobic_0.25_iMM904_NADcorrected_1127_FTHFLm_Rintala_Aerobic (tlawrence3/Tasmanian-Devil), a genome-scale metabolic model of Saccharomyces cerevisiae S288C: 5 reactions and 5 genes.
The model file names no subsystems; reactions are grouped by the subsystem or pathway that their identifiers have in BiGG, VMH, KEGG or MetaCyc, so a group may be only a fragment of its pathway.

1. Farnesyltranstransferase, EC 2.5.1.29
   Farnesyl_diphosphate + Isopentenyl_diphosphate -> Geranylgeranyl_diphosphate + Diphosphate  (cytosol)
   Genes: BTS1 [YPL069C]

2. Hydroxymethylglutaryl CoA synthase, EC 2.3.3.10
   Coenzyme_A + H + Hydroxymethylglutaryl_CoA <-> Acetoacetyl_CoA + Acetyl_CoA + H2O  (cytosol)
   Genes: ERG13 [YML126C]

3. Hydroxymethylglutaryl CoA synthase  mitochondrial, EC 2.3.3.10
   Coenzyme_A + H + Hydroxymethylglutaryl_CoA <-> Acetoacetyl_CoA + Acetyl_CoA + H2O  (mitochondrion)
   Genes: ERG13 [YML126C]

4. Cytochrome P450 lanosterol 14 alpha demethylase  NADP
   2 H + Lanosterol + 3 Nicotinamide adenine dinucleotide phosphate reduced + 3 O2 -> 4 4 dimethylcholesta 8 14 24 trienol + Formate + 4 H2O + 3 Nicotinamide adenine dinucleotide phosphate  (cytosol)
   Genes: ERG11 [YHR007C] and NCP1 [YHR042W]

5. Squalene epoxidase  endoplasmic reticular  NADP, EC 1.14.13.132, 1.14.14.17, 1.14.99.7
   H + Nicotinamide adenine dinucleotide phosphate reduced + O2 + Squalene -> S Squalene 2 3 epoxide + H2O + Nicotinamide adenine dinucleotide phosphate  (endoplasmic reticulum)
   Genes: ERG1 [YGR175C] and NCP1 [YHR042W]

Subsystem: Cholesterol metabolism